SRR9222312.asm1 (Gibbons-Lab/2021_microbiome_course_data), a genome-scale metabolic model of an organism or community that the file does not name: subsystems with one or two reactions
The model file names no subsystems; reactions are grouped by the subsystem or pathway that their identifiers have in BiGG, VMH, KEGG or MetaCyc, so a group may be only a fragment of its pathway.

Pantothenate and CoA biosynthesis
1. 2-dehydropantoate formaldehyde-lyase (3-methyl-2-oxobutanoate-forming), EC 2.1.2.11, 4.1.2.12
   2-Dehydropantoate <-> 3-Methyl-2-oxobutanoate + Formaldehyde  (cytosol)
2. PNCDC_1
   H+ + N-Pantothenoylcysteine <-> CO2 + Pantetheine  (cytosol)

Urea cycle and metabolism of amino groups
1. 4-Aminobutyraldehyde:NAD+ oxidoreductase, EC 1.2.1.3
   4-Aminobutanal + H2O + NADP+ <-> 4-Aminobutanoate + 2 H+ + NADPH  (cytosol)
   Genes: k141_27_88

Lysine metabolism
1. L-aminoadipate-semialdehyde dehydrogenase (NADH), EC 1.2.1.31
   L 2 Aminoadipate 6 semialdehyde + H2O + NAD+ -> L 2 Aminoadipate + 2 H+ + NADH  (cytosol)
2. 2 aminoadipate transaminase, EC 2.6.1.39
   2 Oxoadipate + L-Glutamate <-> L 2 Aminoadipate + 2-Oxoglutarate  (cytosol)
   Genes: k141_20_173 or k141_27_418 or k141_5_5

Aminosugars metabolism
1. Phosphoacetylglucosamine mutase, EC 5.4.2.3
   N-Acetyl-D-glucosamine 6-phosphate <-> N-Acetyl-D-glucosamine 1-phosphate  (cytosol)
   Genes: k141_27_74

Riboflavin metabolism
1. Acid phosphatase (FMN), EC 3.1.3.102, 3.1.3.2
   FMN C17H19N4O9P + H2O -> Phosphate + Riboflavin C17H20N4O6  (cytosol)
   Genes: k141_13_24 or k141_26_49 or k141_28_121

Propanoate metabolism
1. Acetyl-CoA synthase (propionate), EC 6.2.1.17
   ATP + CoA + Propionate (n-C3:0) -> AMP + Propanoyl-CoA + Diphosphate  (cytosol)

Selenoamino acid metabolism
1. O3-Acetyl-L-serine acetate-lyase (adding hydrogen sulfide), cytosol, EC 2.5.1.47
   O-Acetyl-L-serine + Selenide -> Acetate + Selenocysteine  (cytosol)
   Genes: k141_25_5
2. Selenocysteine lyase (nadph)
   NADPH + Selenocysteine -> L-Alanine + NADP+ + Selenide  (cytosol)
   Genes: k141_25_177

Alternate Carbon, Butanediol Metabolism
1. Acetoin dehydrogenase
   R Acetoin + CoA + NAD+ -> Acetaldehyde + Acetyl-CoA + H+ + NADH  (cytosol)
   Genes: (k141_27_184 and k141_27_185) or (k141_13_3 and k141_27_183 and k141_27_184 and k141_27_185)

Pyruvate Met
1. Acylphosphatase (2), EC 3.6.1.7
   Acetyl phosphate + H2O -> Acetate + H+ + Phosphate  (cytosol)
   Genes: k141_25_103

Vitamins & Cofactor Biosynthesis
1. MNXR85327, EC 3.5.1.90
   Adenosyl cobinamide + H2O <-> Adenosyl-cobyric acid + 1-Aminopropan-2-ol  (cytosol)
   Genes: k141_27_55

Coenzymes and prosthetic groups
1. 4 amino 5 hydroxymethyl 2 methylpyrimidine synthetase
   5-amino-1-(5-phospho-D-ribosyl)imidazole + H2O -> 4-Amino-5-hydroxymethyl-2-methylpyrimidine + Glycolaldehyde + 0.5 O2 + Phosphate  (cytosol)
   Genes: k141_21_31
2. Heme B synthesis reaction, EC 4.99.1.1
   Fe2+ + Protoporphyrin -> 2 H+ + Protoheme  (cytosol)
   Genes: k141_21_161

Amino acid metabolism: Cysteine and Methionine metabolism
1. O-aceytlhomoserine thiol lyase
   O Acetyl L homoserine + Hydrogen sulfide -> Acetate + L-Homocysteine + H+  (cytosol)
   Genes: k141_21_192

IMP Biosynthesis
1. Phosphoribosylaminoimidazole carboxylase, EC 4.1.1.21
   5-amino-1-(5-phospho-D-ribosyl)imidazole + CO2 <-> 5-amino-1-(5-phospho-D-ribosyl)imidazole-4-carboxylate + H+  (cytosol)
   Genes: k141_5_17 or k141_5_18 or (k141_5_17 and k141_5_18)

Ubiquinone Biosynthesis
1. S-adenosylmethione:2-demthylmenaquinone methyltransferase (menaquinone 8)
   2-Demethylmenaquinone 8 + S-Adenosyl-L-methionine + H+ -> S-Adenosyl-L-homocysteine + Menaquinol 8  (cytosol)

Sulfur metabolism
1. Adenosine 5'-phosphosulfate reductase;, EC 1.8.4.10
   Adenosine 5'-phosphosulfate + Reduced thioredoxin -> AMP + 2 H+ + Sulfite + Oxidized thioredoxin  (cytosol)
   Genes: k141_11_25 or k141_20_4

Pentose and glucuronate interconversions
1. Arabinose reductase, EC 1.1.1.2, 1.1.1.21
   L-Arabinose + H+ + NADPH -> L Arabinitol + NADP+  (cytosol)
   Genes: k141_18_102

Other Amino Acid Metabolism
1. Choline dehydrogenase, EC 1.1.1.1
   Choline + NAD+ -> Betaine aldehyde + H+ + NADH  (cytosol)
   Genes: k141_28_81

Other function
1. Choline dehydrogenase  FAD dependent, EC 1.1.99.1
   Choline + FAD -> Betaine aldehyde + FADH2  (cytosol)
   Genes: k141_18_120

Membrane bioenergetics
1. Menaquinol oxidase  71 protons
   2 H+ [cytosol] + Menaquinol 7 [cytosol] + 0.5 O2 [cytosol] -> H2O [cytosol] + 2 H+ [extracellular space] + Menaquinone 7 [cytosol]
   Genes: k141_20_79
2. FMN reductase  NADPH dependent
   FMN C17H19N4O9P + H+ + NADPH -> Flavin mononucleotide reduced C17H21N4O9P + NADP+  (cytosol)
   Genes: k141_23_14

Alternate Carbon and Nitrogen source, D Amino acids Metabolism
1. D Amino acid dehydrogenase  D met
   FAD + H2O + D-Methionine -> 2-keto-4-methylthiobutyrate + FADH2 + Ammonium  (cytosol)

Pyrimidine Biosynthesis
1. Dihydoorotic acid dehydrogenase, EC 1.3.1.14
   NADH + Orotate + H+ -> (S)-Dihydroorotate + NAD+  (cytosol)

Pyrimidine metabolism (De novo)
1. DHR_1
   N-Carbamoyl-L-aspartate + H+ <-> (S)-Dihydroorotate + H2O  (cytosol)

Pyrimidine catabolism
1. Dihydrouracil dehydrogenase (NADP), EC 1.3.1.2
   5,6-dihydrouracil + NADP+ <-> H+ + NADPH + Uracil  (cytosol)
   Genes: k141_21_181
2. B-ureidopropionase, EC 3.5.1.6
   N-Carbamoyl-beta-alanine + H2O + 2 H+ -> Beta-Alanine + CO2 + Ammonium  (cytosol)

Methionine Salvage
1. Enolase-phosphatase E1, EC 3.1.3.77
   2,3-diketo-5-methylthio-1-phosphopentane + H2O -> 1,2-Dihydroxy-5-(methylthio)pent-1-en-3-one + Phosphate  (cytosol)

Phosphate and sulfur
1. FmnRD dependent monooxygenase  methanesulfonate
   Flavin mononucleotide reduced C17H21N4O9P + Methanesulfonate + O2 -> Formaldehyde + FMN C17H19N4O9P + H2O + H+ + Sulfite  (cytosol)
2. Sulfite reductase  NADPH2, EC 1.8.1.2
   3 H2O + Hydrogen sulfide + 3 NADP+ <-> 5 H+ + 3 NADPH + Sulfite  (cytosol)

Cholesterol metabolism
1. Farnesyltranstransferase, EC 2.5.1.29
   Farnesyl diphosphate + Isopentenyl diphosphate -> Geranylgeranyl diphosphate + Diphosphate  (cytosol)
   Genes: k141_25_149 or k141_27_22
2. Hydroxymethylglutaryl CoA synthase, EC 2.3.3.10
   Acetoacetyl-CoA + Acetyl-CoA + H2O -> CoA + H+ + Hydroxymethylglutaryl CoA  (cytosol)
   Genes: k141_27_305

Vitamin B12 and protoheme metabolism
1. GDOCBIK
   Adenosyl cobinamide + GTP <-> Adenosyl cobinamide phosphate + GDP + H+  (cytosol)

Glyoxylate Metabolism
1. Glyoxalate carboligase, EC 4.1.1.47
   2 Glyoxylate + H+ -> 2-Hydroxy-3-oxopropanoate + CO2  (cytosol)
   Genes: k141_21_141 or k141_21_166
2. Glycerate kinase, EC 2.7.1.31
   ATP + (R)-Glycerate -> 3-Phospho-D-glycerate + ADP + H+  (cytosol)
   Genes: k141_27_252

Photorespiration/Glyoxylate Degredation
1. Gylcine dehydrogenase (deamidating)
   Glyoxylate + H+ + NADH + Ammonium -> Glycine + H2O + NAD+  (cytosol)
   Genes: k141_27_330

Glutathione metabolism
1. Glutathione peroxidase, EC 1.11.1.9
   2 Reduced glutathione + Hydrogen peroxide -> Oxidized glutathione + 2 H2O  (extracellular space)
   Genes: k141_18_80
2. Glutathione peridoxase, EC 1.11.1.9
   2 Reduced glutathione + Hydrogen peroxide -> Oxidized glutathione + 2 H2O  (cytosol)
   Genes: k141_11_49 or k141_18_80

Phenylacetyl-CoA pathway
1. 3-hydroxyadipyl-CoA dehydrogenase
   (3S)-3-Hydroxyadipyl-CoA -> Hydrogen + 3-Oxoadipyl-CoA  (cytosol)
   Genes: k141_27_498

Sulfite metabolism
1. 3-Mercaptopyruvate:Cyanide Sulfurtransferase
   Mercaptopyruvate + Sulfite -> Pyruvate + Thiosulfate  (cytosol)

Citrate cycle (TCA cycle)
1. Isocitrate dehydrogenase (NAD), EC 1.1.1.286, 1.1.1.41
   Isocitrate + NAD+ <-> 2-Oxoglutarate + CO2 + NADH  (cytosol)
   Genes: k141_27_91

Stickland Reaction
1. Branched-chain-amino-acid transaminase
   (S)-3-Methyl-2-oxopentanoate + L-Glutamate <-> 2-Oxoglutarate + L-Isoleucine  (cytosol)
   Genes: k141_27_290

Transport, solvent extrusion
1. Indole transport out via proton antiport  cytosolexternal
   H+ [periplasm] + Indole [cytosol] -> H+ [cytosol] + Indole [extracellular space]
   Genes: k141_18_93
2. Phenylethanol extrusiont via ABC system
   ATP [cytosol] + H2O [cytosol] + Phenylethyl alcohol [cytosol] -> ADP [cytosol] + H+ [cytosol] + Phenylethyl alcohol [extracellular space] + Phosphate [cytosol]
   Genes: k141_25_127

Lipids
1. B-ketoacyl synthetase (n-C14:0), EC 2.3.1.41
   Acetyl-CoA + 17 H+ + 6 Malonyl CoA + 12 NADPH -> 6 CO2 + 7 CoA + 5 H2O + 12 NADP+ + Tetradecanoate (n-C14:0)  (cytosol)
   Genes: (k141_27_491 and k141_27_492 and k141_27_493 and k141_27_496) or (k141_27_489 and k141_27_491 and k141_27_492 and k141_27_493 and k141_27_496)

Fatty acid elongation
1. B-ketoacyl synthetase (palmitate, n-C16:0), EC 2.3.1.41, 2.3.1.85
   Acetyl-CoA + 20 H+ + 7 Malonyl CoA + 14 NADPH -> 7 CO2 + 8 CoA + 6 H2O + Hexadecanoate (n-C16:0) + 14 NADP+  (cytosol)
   Genes: (k141_27_491 and k141_27_496) or (k141_27_491 and k141_27_492 and k141_27_493) or (k141_27_489 and k141_27_491 and k141_27_492 and k141_27_493 and k141_27_496)

L-alpha-aminoadipic acid (L-AAA) biosynthesis
1. R00457
   2-Oxoglutarate + L-Lysine <-> L 2 Aminoadipate 6 semialdehyde + L-Glutamate  (cytosol)

Membrane Metabolism
1. MCBTS3
   ATP + (R)-3-Hydroxybutanoate + 2 L-Lysine + 2 NADP+ + 3.5 O2 + Octanoyl-CoA (n-C8:0CoA) + Salicylate + L-Serine -> ADP + Carboxymycobactin T (R=8 carbon, final carbon is carboxyl group) + CO2 + CoA + 5 H2O + 2 H+ + 2 NADPH + Phosphate  (cytosol)
   Genes: k141_21_44

Terpenoid backbone biosynthesis
1. 2C-methyl-D-erythritol 2,4 cyclodiphosphate dehydratase
   2-C-methyl-D-erythritol 2,4-cyclodiphosphate + NADPH -> 1-hydroxy-2-methyl-2-(E)-butenyl 4-diphosphate + H2O + NADP+  (cytosol)

Cofactor biosynthesis: Folate biosynthesis
1. 5, 10 methylenetetrahydrofolate reductase NADPH, EC 1.5.1.20
   2 H+ + 5,10-Methylenetetrahydrofolate + NADPH -> 5-Methyltetrahydrofolate + NADP+  (cytosol)
   Genes: k141_21_61 or k141_27_298

Nicotinate and nicotinamide metabolism
1. NAPRTase (rev), EC 2.4.2.11
   H+ + Nicotinate + 5-Phospho-alpha-D-ribose 1-diphosphate <-> Nicotinate D-ribonucleotide + Diphosphate  (cytosol)
   Genes: k141_25_120
2. L-aspartate oxidase, EC 1.4.1.21
   L-Aspartate + NAD+ -> 2 H+ + Iminoaspartate + NADH  (cytosol)

Other
1. Ammomnium proton dissociation
   H+ + Ammonia <-> Ammonium  (cytosol)
   Genes: none (spontaneous)

Biomass and maintenance functions
1. Nucleoside-triphosphatase (ATP), EC 3.6.1.15, 3.6.1.3, 3.6.1.5, 3.6.1.8, 3.6.3.1, 3.6.3.10, 3.6.3.11, 3.6.3.12, 3.6.3.14, 3.6.3.15, 3.6.3.16, 3.6.3.17, 3.6.3.18, 3.6.3.19, 3.6.3.2, 3.6.3.20, 3.6.3.21, 3.6.3.22, 3.6.3.23, 3.6.3.24, 3.6.3.25, 3.6.3.26, 3.6.3.27, 3.6.3.28, 3.6.3.29, 3.6.3.3, 3.6.3.30, 3.6.3.31, 3.6.3.32, 3.6.3.33, 3.6.3.34, 3.6.3.35, 3.6.3.36, 3.6.3.37, 3.6.3.38, 3.6.3.39, 3.6.3.4, 3.6.3.40, 3.6.3.41, 3.6.3.42, 3.6.3.43, 3.6.3.44, 3.6.3.46, 3.6.3.47, 3.6.3.48, 3.6.3.49, 3.6.3.5, 3.6.3.50, 3.6.3.51, 3.6.3.52, 3.6.3.53, 3.6.3.54, 3.6.3.6, 3.6.3.7, 3.6.3.8, 3.6.3.9, 3.6.4.1, 3.6.4.10, 3.6.4.11, 3.6.4.12, 3.6.4.13, 3.6.4.2, 3.6.4.3, 3.6.4.4, 3.6.4.5, 3.6.4.6, 3.6.4.7, 3.6.4.8, 3.6.4.9
   ATP + H2O -> ADP + H+ + Phosphate  (cytosol)
   Genes: k141_11_6 or k141_20_9
2. ATP maintenance requirement, EC 3.6.1.15, 3.6.1.3, 3.6.1.5
   ATP + H2O -> ADP + H+ + Phosphate  (cytosol)

ORN transport
1. Ornithine transport via ABC system, EC 3.6.3.21
   ATP [cytosol] + H2O [cytosol] + Ornithine [extracellular space] -> ADP [cytosol] + H+ [cytosol] + Ornithine [cytosol] + Phosphate [cytosol]
   Genes: k141_20_249

Vitamin B6 metabolism
1. P52O
   2-Oxoglutarate + Pyridoxamine 5'-phosphate -> D-Glutamate + Pyridoxal 5'-phosphate  (cytosol)

TCA cycle
1. Pyruvate carboxylase, EC 6.4.1.1
   ATP + Bicarbonate + Pyruvate -> ADP + H+ + Oxaloacetate + Phosphate  (cytosol)
   Genes: k141_27_488 or k141_27_490
2. Pyruvate dehydrogenase (dihydrolipoamide dehydrogenase) reversible, EC 1.8.1.4
   Dihydrolipoamide + NAD+ -> H+ + Lipoamide + NADH  (cytosol)
   Genes: k141_13_3 or k141_27_186 or k141_27_327

Gluconeogenesis
1. Pyruvate dehydrogenase (lipoamide), EC 1.2.4.1
   H+ + Lipoamide + Pyruvate -> S-Acetyldihydrolipoamide + CO2  (cytosol)
   Genes: k141_13_5 or k141_27_183 or (k141_13_3 and k141_27_183)
2. Pyruvate dehydrogenase (dihydrolipoamide) reversible, EC 2.3.1.12, 2.3.1.168
   S-Acetyldihydrolipoamide + CoA <-> Acetyl-CoA + Dihydrolipoamide  (cytosol)
   Genes: k141_27_183

Aromatic Compounds Degradation, Phenylacetyl CoA Catabolom
1. Phenethylamine pqq  oxidoreductase  deaminating
   H2O + Phenethylamine + Pyrroloquinoline-quinone -> Ammonium + Phenylacetaldehyde + Reduced pyrroloquinoline-quinone  (periplasm)

Pyruvate metabolism/TCA Reactions
1. Phosphoenolpyruvate carboxylase
   Bicarbonate + Phosphoenolpyruvate -> Oxaloacetate + Phosphate  (cytosol)
   Genes: k141_27_118

CoA Biosynthesis
1. 4'-Phosphopantothenate:L-cysteine ligase, EC 6.3.2.5
   D-4'-Phosphopantothenate + ATP + L-Cysteine -> N-((R)-4-Phosphopantothenoyl)-L-cysteine + AMP + H+ + Diphosphate  (cytosol)
   Genes: k141_21_64

Translation
1. Pseudouridylate synthase
   Alpha-D-Ribose 5-phosphate + Uracil -> H2O + Pseudouridine 5 phosphate  (cytosol)
   Genes: k141_26_60 or k141_27_356

Raffinose Metabolism
1. Raffinose hydrolyzing enzyme, EC 3.2.1.26
   H2O + Raffinose -> D-Fructose + Melibiose  (cytosol)
   Genes: k141_18_11 or k141_20_64

Alternate Carbon source
1. Raffinose hydrolase, EC 3.2.1.26
   H2O + Raffinose -> D-Fructose + Melibiose  (periplasm)
   Genes: k141_18_11

ROS Detoxification
1. Superoxide dismutase, EC 1.15.1.1
   2 H+ + 2 Superoxide anion -> Hydrogen peroxide + O2  (cytosol)
   Genes: k141_27_116

Oxidoreduction of electron transfer metabolites
1. Succinyl-coA reductase (NADPH), EC 1.2.1.76
   H+ + NADPH + Succinyl-CoA <-> CoA + NADP+ + Succinic semialdehyde  (cytosol)
   Genes: k141_27_88 or k141_28_81

Thiamine metabolism
1. Thiamin phosphatase, EC 3.1.3.2
   H2O + Thiamin monophosphate -> Phosphate + Thiamin  (cytosol)
2. Thiamine diphosphokinase, EC 2.7.6.2
   ATP + Thiamin -> AMP + H+ + Thiamine diphosphate  (cytosol)
   Genes: k141_20_11

Tryptophan metabolism
1. Tryptophan transaminase, EC 2.6.1.27
   2-Oxoglutarate + L-Tryptophan <-> L-Glutamate + Indolepyruvate  (cytosol)
   Genes: k141_21_82 or k141_5_5

Aminosugar metabolism
1. UDP-N-acetyl-D-glucosamine 2-epimerase (Hydrolysis), EC 3.2.1.183, 5.1.3.14, 5.1.3.7
   H2O + UDP-N-acetyl-D-glucosamine <-> N-Acetyl-D-mannosamine + H+ + UDP  (cytosol)
   Genes: k141_20_224 or k141_27_110
2. UDP-N-acetylglucosamine 4-epimerase, EC 5.1.3.2, 5.1.3.7
   UDP-N-acetyl-D-glucosamine <-> UDP-N-acetyl-D-galactosamine  (cytosol)
   Genes: k141_15_31

Amino sugar and nucleotide sugar metabolism
1. UAGHD
   H+ + NADH + UDP-N-acetyl-3-O-(1-carboxyvinyl)-D-glucosamine -> NAD+ + UDP-N-acetylmuramate  (cytosol)
   Genes: k141_20_298

Peptidoglycan Metabolism
1. UDP-N-acetylglucosamine-N-acetylmuramyl-(pentapeptide)pyrophosphoryl-undecaprenol N-acetylglucosamine transferase, EC 2.4.1.227
   Undecaprenyl-diphospho-N-acetylmuramoyl-L-alanyl-gamma-D-glutamyl-L-lysyl-D-alanyl-D-alanine + UDP-N-acetyl-D-glucosamine -> H+ + Undecaprenyl-diphospho-N-acetylmuramoyl-(N-acetylglucosamine)-L-alanyl-gamma-D-glutamyl-L-lysyl-D-alanyl-D-alanine + UDP  (cytosol)

UREA CYCLE
1. Urease, EC 3.5.1.5
   H2O + 2 H+ + Urea -> CO2 + 2 Ammonium  (cytosol)
   Genes: (k141_25_72 and k141_25_75 and k141_25_76) or (k141_25_75 and k141_25_76 and k141_25_77) or (k141_25_71 and k141_25_72 and k141_25_73 and k141_25_74) or (k141_25_72 and k141_25_75 and k141_25_76 and k141_25_77)

Channel-type facilitator
1. Cation Diffusion Facilitator (Cdf) Tcdb:2.A.4.2.3
   Zinc [extracellular space] -> Zinc [cytosol]
   Genes: k141_13_12 or k141_20_50